One subsystem of 1496.17319.PATRIC.KEGGprot.bhi (csbl/cdifficile_diet_interactions), a genome-scale metabolic model of an organism or community that the file does not name: 18 reactions and 71 genes.
The model file names no subsystems; reactions are grouped by the subsystem or pathway that their identifiers have in BiGG, VMH, KEGG or MetaCyc, so a group may be only a fragment of its pathway.
Gene identifiers with a prefix, such as cdf:CD630_30640, appear to be sequence matches in KEGG and can belong to other species.

1. alpha-D-Glucose aldose-ketose-isomerase, EC 5.3.1.5
   ALPHA-D-GLUCOSE <=> D-Fructose  (cytosol)
   Genes: cdf:CD630_30640

2. Protein-N(pai)-phosphohistidine:sugar N(pai)-phosphotransferase, EC 2.7.1.69
   D-Fructose + Protein N-pros-phosphohistidine <=> D-fructose-1-phosphate + Protein histidine  (cytosol)
   Genes: roc:HF520_02025 or gwc:GWCH70_3394 or cdf:CD630_25660 or cdc:CD196_2867 or cbk:CLL_A2126 or cdf:CD630_31340 or tit:Thit_2024 or pdc:CDIF630_03298 or far:ABE41_017920 or cdc:CD196_2334 or cdc:CD196_2804 or bpu:BPUM_0217 or pdc:CDIF630_03417 or hli:HLI_15845 or cdf:CD630_30140 or cdf:CD630_02060 or tep:TepRe1_2251 or puf:UFO1_3332 or cdc:CD196_2124 or cdf:CD630_25670

3. D-Fructose 1-phosphate D-glyceraldehyde-3-phosphate-lyase, EC 4.1.2.13
   D-fructose-1-phosphate <=> D-Glyceraldehyde + Glycerone-phosphate  (cytosol)
   Genes: cdf:CD630_31350 or cdc:CD196_0388

4. L-Fuculose-1-Phosphate Lactaldehyde-Lyase, EC 4.1.2.17
   L-Fuculose1-phosphate <=> L-Lactaldehyde + Glycerone-phosphate  (cytosol)
   Genes: cdf:CD630_00450 or cdf:CD630_22770

5. Fructose-1-Phosphate Kinase, EC 2.7.1.56
   ATP + D-fructose-1-phosphate <=> ADP + H+ + D-fructose-1,6-bisphosphate  (cytosol)
   Genes: cdc:CD196_2125

6. Protein-N(pai)-phosphohistidine:sugar N(pai)-phosphotransferase, EC 2.7.1.69
   beta-D-Mannose + Protein N-pros-phosphohistidine <=> D-mannose-6-phosphate + Protein histidine  (cytosol)
   Genes: cdf:CD630_32770 or cdf:CD630_04910 or lzh:D1B17_12095 or cdf:CD630_04930 or pdc:CDIF630_03351 or tto:Thethe_01739 or cdf:CD630_02840 or lalw:BTM29_03550 or bcoa:BF29_3047 or cdf:CD630_32780 or lca:LSEI_2776 or cdf:CD630_10740 or lcs:LCBD_0389 or cdf:CD630_30690 or bcl:ABC4073 or tep:TepRe1_1697 or egv:EGCR1_15355 or cdc:CD196_0451 or cdf:CD630_30700 or abae:CL176_08740 or cdf:CD630_30670

7. D-mannose-6-phosphate aldose-ketose-isomerase, EC 5.3.1.8
   D-mannose-6-phosphate <=> 6-O-phosphonato-beta-D-fructofuranose  (cytosol)
   Genes: pyn:PNA2_1456 or cdf:CD630_24910

8. Diphosphate:Beta-D-Fructose-6-Phosphate 1-Phosphotransferase, EC 2.7.1.90
   PPi + 6-O-phosphonato-beta-D-fructofuranose <=> Phosphate + H+ + 1,6-di-O-phosphonato-beta-D-fructofuranose  (cytosol)
   Genes: cdf:CD630_31100

9. D-Mannitol-1-Phosphate:Nad+ 5-Oxidoreductase, EC 1.1.1.140
   NAD + D-mannitol-1-phosphate <=> NADH + H+ + 6-O-phosphonato-beta-D-fructofuranose  (cytosol)
   Genes: cdf:CD630_23310

10. ATP:D-fructose 6-phosphotransferase, EC 2.7.1.1, 2.7.1.4
   ATP + D-Fructose <=> ADP + H+ + 6-O-phosphonato-beta-D-fructofuranose  (cytosol)
   Genes: cdc:CD196_1726

11. D-Mannose 6-phosphate 1,6-phosphomutase, EC 5.4.2.8
   D-Mannose1-phosphate <=> D-mannose-6-phosphate  (cytosol)
   Genes: lmf:LMOf2365_1901

12. Protein-N(pai)-phosphohistidine:sugar N(pai)-phosphotransferase, EC 2.7.1.69
   Sorbitol + Protein N-pros-phosphohistidine <=> D-mannitol-1-phosphate + Protein histidine  (cytosol)
   Genes: cdf:CD630_24180 or cdf:CD630_24140 or cdf:CD630_24170

13. Protein-N(pai)-phosphohistidine:sugar N(pai)-phosphotransferase, EC 2.7.1.69
   D-Mannitol + Protein N-pros-phosphohistidine <=> 1-O-phosphonato-D-mannitol + Protein histidine  (cytosol)
   Genes: dat:HRM2_08670 or cdc:CD196_2177 or cdf:CD630_23320 or esx:ESOMN_v1c03080

14. Protein-N(pai)-phosphohistidine:sugar N(pai)-phosphotransferase, EC 2.7.1.69
   L-Sorbose + Protein N-pros-phosphohistidine <=> L-Sorbose 1P + Protein histidine  (cytosol)
   Genes: cdy:F3K33_23370

15. D-Glucitol:NAD+ 2-oxidoreductase, EC 1.1.1.124, 1.1.1.138, 1.1.1.14
   NAD + Sorbitol <=> NADH + H+ + D-Fructose  (cytosol)
   Genes: cdc:CD196_2134 or cdf:CD630_23240 or cdf:CD630_04900 or cdf:CD630_23230

16. D-Allose-6-Phosphate Aldose-Ketose-Isomerase, EC 5.3.1.-
   D-Allose 6-phosphate <=> Allulose 6-phosphate  (cytosol)
   Genes: cdf:CD630_23200 or cdf:CD630_34800 or hor:Hore_17930

17. Mannose-1-Phosphate Guanylyltransferase, EC 2.7.7.13
   D-Mannose1-phosphate + GTP => PPi + GDP-mannose  (cytosol)
   Genes: pyn:PNA2_1456 or cdf:CD630_27790 or ful:C4N20_04100

18. L-fucose:NAD+ 1-oxidoreductase, EC 1.1.1.122
   L-Fucose + NAD <=> L-Fucono-1,5-lactone + NADH + H+  (cytosol)
   Genes: rxy:Rxyl_3006

Subsystem: Fructose and mannose metabolism